# Vancomycin resistance - Salmonella enterica subsp. enterica serovar Typhimurium LT2
KEGG pathway stm01502
Organism: Salmonella enterica subsp. enterica serovar Typhimurium LT2 (Prokaryotes > Bacteria > Enterobacteria > Salmonella)
The steps and any description are KEGG's general ones. This genome's genes are matched to them by orthology.
Class: Human Diseases > Drug resistance: antimicrobial

[Genes]
pdgL (STM1599): D-alanyl-D-alanine dipeptidase [K08641; EC 3.4.13.22]
ddlA (STM0380): D-alanine--D-alanine ligase [K01921; EC 6.3.2.4]
ddlB (STM0130): D-alanine--D-alanine ligase [K01921; EC 6.3.2.4]
alr (STM4247): alanine racemase [K01775; EC 5.1.1.1]
dadX (STM1802): alanine racemase [K01775; EC 5.1.1.1]
murF (STM0124): UDP-N-acetylmuramoyl-tripeptide--D-alanyl-D-alanine ligase [K01929; EC 6.3.2.10]
mraY (STM0125): phospho-N-acetylmuramoyl-pentapeptide-transferase [K01000; EC 2.7.8.13]
murG (STM0128): undecaprenyldiphospho-muramoylpentapeptide beta-N-acetylglucosaminyltransferase [K02563; EC 2.4.1.227]
